One subsystem of Path2Models BMID000000141578, a genome-scale metabolic model of Anaeromyxobacter dehalogenans (strain 2CP-C): 24 reactions and 28 genes.
The model assigns no subsystems; reactions are grouped by the KEGG pathway of their KEGG reaction, so a group may be only a fragment of its pathway. Arrows are two-way because the pipeline did not curate directions.

1. R03898, EC 4.2.1.35
   H2O + citraconate(2-) ⇌ D-erythro-3-methylmalate(2-)  (intracellular)
   Genes: Adeh_1979 or Adeh_1980

2. (2R,3S)-3-methylmalate:NAD+ oxidoreductase, EC 1.1.1.85, 1.1.1.n5
   NADH(2-) + CO(2) + 2-oxobutanoate ⇌ D-erythro-3-methylmalate(2-) + NAD(+)  (intracellular)
   Genes: Adeh_2070

3. 3-Isopropylmalate:NAD+ oxidoreductase, EC 1.1.1.85
   H(+) + NADH(2-) + (2S)-2-isopropyl-3-oxosuccinate(2-) ⇌ NAD(+) + (2R,3S)-3-isopropylmalate(2-)  (intracellular)
   Genes: Adeh_2070 or MetaCyc_GI2Z_2099_MONOMER

4. 3-Isopropylmalate hydro-lyase, EC 4.2.1.33
   (2R,3S)-3-isopropylmalate(2-) ⇌ 2-isopropylmaleate(2-) + H2O  (intracellular)
   Genes: Adeh_1979 or Adeh_1980 or MetaCyc_GI2Z_2007_MONOMER or MetaCyc_GI2Z_2008_MONOMER

5. 2-Isopropylmalate hydro-lyase, EC 4.2.1.33
   (2S)-2-isopropylmalate(2-) ⇌ 2-isopropylmaleate(2-) + H2O  (intracellular)
   Genes: Adeh_1979 or Adeh_1980 or MetaCyc_GI2Z_2007_MONOMER or MetaCyc_GI2Z_2008_MONOMER

6. L-leucine:NAD+ oxidoreductase (deaminating), EC 1.4.1.9
   H(+) + NADH(2-) + NH4(+) + 4-methyl-2-oxopentanoate ⇌ L-leucine zwitterion + H2O + NAD(+)  (intracellular)
   Genes: Adeh_1052 or Adeh_2654 or Adeh_3428

7. L-Leucine:2-oxoglutarate aminotransferase, EC 2.6.1.42, 2.6.1.6, 2.6.1.67
   4-methyl-2-oxopentanoate + L-glutamate ⇌ L-leucine zwitterion + 2-oxoglutarate  (intracellular)
   Genes: Adeh_1052 or Adeh_2654 or Adeh_3428 or MetaCyc_GI2Z_1061_MONOMER or MetaCyc_GI2Z_2692_MONOMER or MetaCyc_GI2Z_3477_MONOMER

8. L-Valine:2-oxoglutarate aminotransferase, EC 2.6.1.42, 2.6.1.6
   3-methyl-2-oxobutanoate + L-glutamate ⇌ L-valine zwitterion + 2-oxoglutarate  (intracellular)
   Genes: Adeh_1052 or Adeh_2654 or Adeh_3428 or MetaCyc_GI2Z_1061_MONOMER or MetaCyc_GI2Z_2692_MONOMER or MetaCyc_GI2Z_3477_MONOMER

9. L-Isoleucine:2-oxoglutarate aminotransferase, EC 2.6.1.42, 2.6.1.67
   2-oxoglutarate + L-isoleucine zwitterion ⇌ (S)-3-methyl-2-oxovalerate + L-glutamate  (intracellular)
   Genes: Adeh_1052 or Adeh_2654 or Adeh_3428 or MetaCyc_GI2Z_1061_MONOMER or MetaCyc_GI2Z_2692_MONOMER or MetaCyc_GI2Z_3477_MONOMER

10. (R)-2,3-Dihydroxy-3-methylpentanoate hydro-lyase, EC 4.2.1.9
   H2O + (S)-3-methyl-2-oxovalerate ⇌ (2R,3R)-2,3-dihydroxy-3-methylpentanoate  (intracellular)
   Genes: Adeh_4111 or MetaCyc_GI2Z_4169_MONOMER

11. (R)-2,3-Dihydroxy-3-methylpentanoate:NADP+ oxidoreductase (isomerizing), EC 1.1.1.86
   H(+) + (R)-3-hydroxy-3-methyl-2-oxopentanoate + NADPH ⇌ (2R,3R)-2,3-dihydroxy-3-methylpentanoate + NADP(+)  (intracellular)
   Genes: Adeh_1976

12. (R)-2,3-Dihydroxy-3-methylbutanoate:NADP+ oxidoreductase (isomerizing), EC 1.1.1.86
   H(+) + 3-hydroxy-3-methyl-2-oxobutanoate + NADPH ⇌ NADP(+) + 2,3-dihydroxy-3-methylbutanoate  (intracellular)
   Genes: Adeh_1976

13. 2,3-Dihydroxy-3-methylbutanoate hydro-lyase, EC 4.2.1.9
   2,3-dihydroxy-3-methylbutanoate ⇌ H2O + 3-methyl-2-oxobutanoate  (intracellular)
   Genes: Adeh_4111 or MetaCyc_GI2Z_4169_MONOMER

14. acetyl-CoA:3-methyl-2-oxobutanoate C-acetyltransferase (thioester-hydrolysing, carboxymethyl-forming), EC 2.3.3.13, 4.1.3.12
   H2O + acetyl-CoA(4-) + 3-methyl-2-oxobutanoate ⇌ H(+) + CoA + (2S)-2-isopropylmalate(2-)  (intracellular)
   Genes: Adeh_1981 or Adeh_2071 or Adeh_3037 or MetaCyc_GI2Z_2009_MONOMER or MetaCyc_GI2Z_2100_MONOMER or MetaCyc_GI2Z_3078_MONOMER

15. L-Valine:pyruvate aminotransferase, EC 2.6.1.66
   3-methyl-2-oxobutanoate + L-alanine zwitterion ⇌ L-valine zwitterion + pyruvate  (intracellular)
   Genes: Adeh_1052 or Adeh_2654 or Adeh_3428

16. pyruvate:2-oxobutanoate acetaldehydetransferase (decarboxylating), EC 2.2.1.6, 4.1.3.18
   H(+) + 2-oxobutanoate + pyruvate ⇌ (S)-2-hydroxy-2-ethyl-3-oxobutanoate + CO(2)  (intracellular)
   Genes: Adeh_1015 or Adeh_1977 or Adeh_1978 or MetaCyc_GI2Z_2005_MONOMER or MetaCyc_GI2Z_2006_MONOMER

17. (S)-2-Aceto-2-hydroxybutanoate:NADP+ oxidoreductase (isomerizing), EC 1.1.1.86, 5.4.99.3
   (S)-2-hydroxy-2-ethyl-3-oxobutanoate ⇌ (R)-3-hydroxy-3-methyl-2-oxopentanoate  (intracellular)
   Genes: Adeh_1976

18. pyruvate:pyruvate acetaldehydetransferase (decarboxylating), EC 2.2.1.6, 4.1.3.18
   H(+) + 2 pyruvate ⇌ CO(2) + 2-acetyllactate  (intracellular)
   Genes: Adeh_1015 or Adeh_1977 or Adeh_1978 or MetaCyc_GI2Z_2005_MONOMER or MetaCyc_GI2Z_2006_MONOMER

19. 2-Acetolactate methylmutase, EC 1.1.1.86, 5.4.99.3
   3-hydroxy-3-methyl-2-oxobutanoate ⇌ 2-acetyllactate  (intracellular)
   Genes: Adeh_1976

20. R01652, EC 1.1.1.85
   H(+) + (2S)-2-isopropyl-3-oxosuccinate(2-) ⇌ CO(2) + 4-methyl-2-oxopentanoate  (intracellular)
   Genes: Adeh_2070

21. L-Valine:NAD+ oxidoreductase(deaminating), EC 1.4.1.23, 1.4.1.9
   H(+) + NADH(2-) + NH4(+) + 3-methyl-2-oxobutanoate ⇌ L-valine zwitterion + H2O + NAD(+)  (intracellular)
   Genes: Adeh_1052 or Adeh_2654 or Adeh_3428

22. L-Isoleucine:NAD+ oxidoreductase(deaminating), EC 1.4.1.9
   H2O + L-isoleucine zwitterion + NAD(+) ⇌ H(+) + NADH(2-) + NH4(+) + (S)-3-methyl-2-oxovalerate  (intracellular)
   Genes: Adeh_1052 or Adeh_2654 or Adeh_3428

23. L-threonine ammonia-lyase (2-oxobutanoate-forming), EC 4.3.1.19
   NH4(+) + 2-oxobutanoate ⇌ L-threonine zwitterion  (intracellular)
   Genes: Adeh_3448 or MetaCyc_GI2Z_3497_MONOMER

24. (R)-2-Methylmalate hydro-lyase, EC 4.2.1.35
   H2O + citraconate(2-) ⇌ D-citramalate(2-)  (intracellular)
   Genes: Adeh_1979 or Adeh_1980

Subsystem: Valine, leucine and isoleucine biosynthesis